One subsystem of Yersinia pestis CO92 (ModelSEED/ProjectNotebooks), a genome-scale metabolic model of Yersinia pestis CO92: 17 reactions and 17 genes.
The model file names no subsystems; reactions are grouped by the subsystem or pathway that their identifiers have in BiGG, VMH, KEGG or MetaCyc, so a group may be only a fragment of its pathway.

1. chorismate pyruvate-lyase (4-hydroxybenzoate-forming), EC 4.1.3.40
   Chorismate => 4-Hydroxybenzoate + Pyruvate  (cytosol)
   Genes: peg_477

2. Hydroxybenzoate octaprenyltransferase, EC 2.5.1.-, 2.5.1.39
   4-Hydroxybenzoate + Farnesylfarnesylgeraniol => 3-Octaprenyl-4-hydroxybenzoate + PPi  (cytosol)
   Genes: peg_478

3. Octaprenyl-hydroxybenzoate decarboxylase, EC 4.1.1.-
   3-Octaprenyl-4-hydroxybenzoate + H+ => CO2 + 2-Octaprenylphenol  (cytosol)
   Genes: peg_2806 or peg_3734

4. rxn03394, EC 1.14.13.-
   NADPH + O2 + H+ + 2-Octaprenylphenol => H2O + NADP + 2-Octaprenyl-6-hydroxyphenol  (cytosol)
   Genes: peg_3742

5. 2-octaprenyl-6-hydroxyphenol methylase, EC 2.1.1.222
   S-Adenosyl-L-methionine + 2-Octaprenyl-6-hydroxyphenol <=> 2-Octaprenyl-6-methoxyphenol + H+ + S-Adenosyl-homocysteine  (cytosol)
   Genes: peg_1335

6. 3-demethylubiquinone-9 3-o-methyltransferase, EC 2.1.1.64
   2-Octaprenyl-3-methyl-5-hydroxy-6-methoxy-1,4-benzoquinone + S-Adenosyl-L-methionine <=> S-Adenosyl-homocysteine + Ubiquinone-8  (cytosol)
   Genes: peg_1335

7. L-Tyrosine:2-oxoglutarate aminotransferase, EC 2.6.1.1, 2.6.1.5, 2.6.1.57
   2-Oxoglutarate + L-Tyrosine <=> L-Glutamate + p-hydroxyphenylpyruvate  (cytosol)
   Genes: peg_488 or peg_1649

8. Chorismate hydroxymutase, EC 5.4.4.2, 5.4.99.6
   Chorismate <=> Isochorismate  (cytosol)
   Genes: peg_2576

9. 2-succinyl-5-enolpyruvyl-6-hydroxy-3-cyclohexene-1-carboxylate, EC 2.2.1.9
   Isochorismate + H+ + 2-Oxoglutarate => 2-Succinyl-5-enolpyruvyl-6-hydroxy-3-cyclohexene-1-carboxylate + CO2  (cytosol)
   Genes: peg_2575

10. 2-succinyl-6-hydroxy-2,4-cyclohexadiene-1-carboxylate synthase, EC 4.2.99.20
   2-Succinyl-5-enolpyruvyl-6-hydroxy-3-cyclohexene-1-carboxylate => SHCHC + Pyruvate  (cytosol)
   Genes: peg_2574

11. O-succinylbenzoate-CoA synthase, EC 4.2.1.113
   SHCHC => Succinylbenzoate + H2O  (cytosol)
   Genes: peg_2572

12. O-Succinylbenzoate:CoA ligase (AMP-forming), EC 6.2.1.26
   ATP + Succinylbenzoate + H+ + CoA => AMP + Succinylbenzoyl-CoA + PPi  (cytosol)
   Genes: peg_2571

13. rxn05024, EC 4.1.3.36
   H+ + Succinylbenzoyl-CoA => H2O + 1,4-Dihydroxy-2-naphthoyl-CoA  (cytosol)
   Genes: peg_2573

14. rxn03397, EC 2.1.1.201
   S-Adenosyl-L-methionine + 2-Octaprenyl-6-methoxy-1,4-benzoquinone => H+ + S-Adenosyl-homocysteine + 2-Octaprenyl-3-methyl-6-methoxy-1,4-benzoquinone  (cytosol)
   Genes: peg_3744

15. 2-Octaprenyl-3-methyl-6-methoxy-1,4-benzoquinone ,NADPH2:oxygen, EC 1.14.13.-
   NADPH + O2 + 2-Octaprenyl-3-methyl-6-methoxy-1,4-benzoquinone => 2-Octaprenyl-3-methyl-5-hydroxy-6-methoxy-1,4-benzoquinone + H2O + NADP  (cytosol)
   Genes: peg_1042

16. rxn04673, EC 2.5.1.-
   1-4-Dihydroxy-2-naphthoate + Phytyl diphosphate => H+ + CO2 + PPi + Demethylphylloquinone  (cytosol)
   Genes: peg_280

17. rxn04674, EC 2.1.1.163
   S-Adenosyl-L-methionine + Demethylphylloquinone => Vitamin K1 + H+ + S-Adenosyl-homocysteine  (cytosol)
   Genes: peg_3744

Genes: peg_477, peg_488, peg_1649, peg_478, peg_2576, peg_1042, peg_2575, peg_2573, peg_2574, peg_1335, peg_2571, peg_2572, peg_3742, peg_2806, peg_3734, peg_3744, peg_280

Subsystem: Ubiquinone and other terpenoid-quinone biosynthesis